One subsystem of JX_bin_10_pep (JianfengLiu1/Biohydrogen_GEMs_iMeta), a genome-scale metabolic model of an organism or community that the file does not name: 6 reactions and 5 genes.
The model file names no subsystems; reactions are grouped by the subsystem or pathway that their identifiers have in BiGG, VMH, KEGG or MetaCyc, so a group may be only a fragment of its pathway.

1. Aconitate hydratase, EC 4.2.1.3
   Citrate ⇌ Isocitrate  (cytosol)
   Genes: JX_bin_10_GM001323

2. Aconitase (half-reaction B, Isocitrate hydro-lyase), EC 4.2.1.3
   Cis-Aconitate + H2O ⇌ Isocitrate  (cytosol)
   Genes: JX_bin_10_GM001323

3. Isocitrate dehydrogenase (NADP), EC 1.1.1.42
   Isocitrate + NADP+ ⇌ 2-Oxoglutarate + CO2 + NADPH  (cytosol)
   Genes: JX_bin_10_GM001324

4. 2-Oxogluterate dehydrogenase, EC 1.2.1.52, 1.2.4.2, 1.8.1.4, 2.3.1.61
   2-Oxoglutarate + CoA + NAD+ → CO2 + NADH + Succinyl-CoA  (cytosol)
   Genes: JX_bin_10_GM000240

5. Aconitase (half-reaction A, Citrate hydro-lyase), EC 4.2.1.3
   Citrate ⇌ Cis-Aconitate + H2O  (cytosol)
   Genes: JX_bin_10_GM001323

6. Fumarase, EC 4.2.1.2
   Fumarate + H2O ⇌ L-Malate  (cytosol)
   Genes: JX_bin_10_GM000761 and JX_bin_10_GM001404

Genes: JX_bin_10_GM001323, JX_bin_10_GM000240, JX_bin_10_GM000761, JX_bin_10_GM001404, JX_bin_10_GM001324

Subsystem: Citric Acid Cycle